Methionine Metabolism in an organism or community that the file does not name
Subsystem of NT5023 (franciscozorrilla/melanie_screen_GEMs), a genome-scale metabolic model of an organism or community that the file does not name. It holds 24 reactions and 16 genes.
The model file names no subsystems; reactions are grouped by the subsystem or pathway that their identifiers have in BiGG, VMH, KEGG or MetaCyc, so a group may be only a fragment of its pathway.

reaction | equation | compartment | EC | gene rule | PMID
HSERTA: Homoserine O trans acetylase | Acetyl-CoA + L-Homoserine <-> CoA + O Acetyl L homoserine | cytosol | 2.3.1.31 | LR134354_1_1750 or LR134354_1_298 | -
AHSERL2: O acetylhomoserine  thiol  lyase | Hydrogen sulfide + O Acetyl L homoserine -> Acetate + H+ + L-Homocysteine | cytosol | 2.5.1.49 | LR134354_1_1750 or LR134354_1_2315 or LR134354_1_748 or LR134354_1_757 | -
AHCi: Adenosylhomocysteinase | S-Adenosyl-L-homocysteine + H2O <-> Adenosine + L-Homocysteine | cytosol | 3.3.1.1 | LR134354_1_2015 | -
CYSTS: Cystathionine beta synthase | L-Homocysteine + L-Serine -> L-Cystathionine + H2O | cytosol | 4.2.1.22 | LR134354_1_2066 | -
CYSTGL: Cystathionine g lyase | L-Cystathionine + H2O -> 2-Oxobutanoate + L-Cysteine + Ammonium | cytosol | 4.4.1.1 | LR134354_1_2315 or LR134354_1_748 | -
METB1: Metb1 | L-Cysteine + O Acetyl L homoserine -> Acetate + L-Cystathionine + H+ | cytosol | 2.5.1.48 | LR134354_1_748 | -
CYSTL: Cystathionine b-lyase | L-Cystathionine + H2O -> L-Homocysteine + Ammonium + Pyruvate | cytosol | 4.4.1.8 | LR134354_1_2384 or LR134354_1_650 or LR134354_1_748 or LR134354_1_757 | -
HCYSMT2: Homocysteine Methyltransferase | L-Homocysteine + S-Methyl-L-methionine -> H+ + 2 L-Methionine | cytosol | 2.1.1.10 | - | -
METAT: Methionine adenosyltransferase | ATP + H2O + L-Methionine -> S-Adenosyl-L-methionine + Phosphate + Diphosphate | cytosol | 2.5.1.6 | LR134354_1_2193 | -
CYTOM: Cytosine 5 methyltransferase | S-Adenosyl-L-methionine + Cytosine <-> S-Adenosyl-L-homocysteine + H+ + 5-Methylcytosine | cytosol | 2.1.1.37 | - | -
AHCYSNS: S-adenosylhomocysteine nucleosidase | S-Adenosyl-L-homocysteine + H2O -> Adenine + S-Ribosyl-L-homocysteine | cytosol | 3.2.2.9 | LR134354_1_356 | -
RHCCE: S-ribosylhomocysteine cleavage enzyme | S-Ribosyl-L-homocysteine -> 4,5-dihydroxy-2,3-pentanedione + L-Homocysteine | cytosol | 4.4.1.21 | LR134354_1_2062 | -
DHPTDCs: 4,5-dihydroxy-2,3-pentanedione cyclization (spontaneous) | 4,5-dihydroxy-2,3-pentanedione -> H2O + 4-hydroxy-5-methyl-3(2H)-furanone | cytosol | - | none (spontaneous) | -
METS: Methionine synthase | 5-Methyltetrahydrofolate + L-Homocysteine -> H+ + L-Methionine + 5,6,7,8-Tetrahydrofolate | cytosol | 2.1.1.13 | LR134354_1_1487 | -
METGL: Methionine g lyase | H2O + L-Methionine -> 2-Oxobutanoate + Ammonium + Methanethiol | cytosol | 4.4.1.11 | LR134354_1_2315 | -
METOX1s: Methionine oxidation (spontaneous) | Hydrogen peroxide + L-Methionine -> H2O + L-Methionine Sulfoxide | cytosol | - | none (spontaneous) | -
METSOXR1: L-methionine-S-oxide reductase | L-Methionine Sulfoxide + Reduced thioredoxin -> H2O + L-Methionine + Oxidized thioredoxin | cytosol | 1.8.4.14 | LR134354_1_2139 or LR134354_1_87 | -
METOX2s: Methionine oxidation 2 (spontaneous) | Hydrogen peroxide + L-Methionine -> H2O + L-methionine-R-sulfoxide | cytosol | - | none (spontaneous) | -
METSOXR2: L-methionine-R-sulfoxide reductase | L-methionine-R-sulfoxide + Reduced thioredoxin -> H2O + L-Methionine + Oxidized thioredoxin | cytosol | 1.8.4.14 | LR134354_1_2139 or LR134354_1_87 | -
METS_1: METS | 5-Methyltetrahydrofolate + L-Homocysteine -> L-Methionine + 5,6,7,8-Tetrahydrofolate | cytosol | 2.1.1.13 | LR134354_1_1487 | -
SHSL1: O-succinylhomoserine lyase (L-cysteine) | L-Cysteine + O-Succinyl-L-homoserine -> L-Cystathionine + H+ + Succinate | cytosol | 2.5.1.48 | LR134354_1_1750 or LR134354_1_2065 or LR134354_1_2315 or LR134354_1_748 | -
HSST: Homoserine O-succinyltransferase | L-Homoserine + Succinyl-CoA -> CoA + O-Succinyl-L-homoserine | cytosol | 2.3.1.46 | LR134354_1_298 | -
SHSL2r: O-succinylhomoserine lyase (H2S) | Hydrogen sulfide + O-Succinyl-L-homoserine -> H+ + L-Homocysteine + Succinate | cytosol | 2.5.1.48 | LR134354_1_1750 or LR134354_1_2315 or LR134354_1_748 | -
SHSL4r: O succinylhomoserine lyase  elimination   reversible | H2O + O-Succinyl-L-homoserine -> 2-Oxobutanoate + H+ + Ammonium + Succinate | cytosol | 4.2.99.9 | LR134354_1_2065 or LR134354_1_2315 or LR134354_1_748 | -

Genes: LR134354_1_2015, LR134354_1_356, LR134354_1_1750, LR134354_1_2315, LR134354_1_748, LR134354_1_757, LR134354_1_2384, LR134354_1_650, LR134354_1_2066, LR134354_1_298, LR134354_1_2193, LR134354_1_1487, LR134354_1_2139, LR134354_1_87, LR134354_1_2062, LR134354_1_2065